One subsystem of AGORA2 Escherichia coli KTE150, a genome-scale metabolic model of Escherichia coli KTE150, version 2.01: 8 reactions and 18 genes.

1. N-acetylglutamate synthase, EC 2.3.1.1
   Acetyl-CoA + L-glutamate => N-acetyl-L-glutamate(2-) + CoA + H+  (cytosol)
   Genes: 1169392.3.2988_1.peg

2. Acetylornithine deacetylase, reversible, EC 3.5.1.14, 3.5.1.16
   N(2)-acetyl-L-ornithine + H2O <=> Acetate + Ornithine  (cytosol)
   Genes: 1169392.3.1877_10.peg or 1169392.3.2788_14.peg or 1169392.3.3555_8.peg

3. Glycine Amidinotransferase, Cytosolic, EC 2.1.4.1
   L-arginine + Glycine <=> guanidinoacetic acid + Ornithine  (cytosol)
   Genes: WK9_RS18210 or WK9_RS10380 or WK9_RS02730 or WK9_RS22655

4. ornithine carbamoyltransferase, EC 2.1.3.3
   Carbamoyl phosphate + Ornithine <=> L-citrulline + H+ + phosphate  (cytosol)
   Genes: 1169392.3.4560_21.peg or 1169392.3.4565_21.peg

5. Ornithine Decarboxylase, EC 4.1.1.17
   H+ + Ornithine => CO2 + Putrescine  (cytosol)
   Genes: (WK9_RS07975 or WK9_RS18775 or WP_001525615.1 or WP_001524296.1) or (WK9_RS08510 or WP_001120720.1)

6. Spermidine Synthase, EC 2.5.1.16
   S-Adenosylmethioninamine + Putrescine => 5-Methylthioadenosine + H+ + Spermidine  (cytosol)
   Genes: WK9_RS22070

7. N-acetyl-g-glutamyl-phosphate reductase, EC 1.2.1.38
   2-acetamido-5-oxopentanoate + NADP+ + phosphate <=> N-acetyl-L-gamma-glutamyl phosphate(3-) + H+ + NADPH  (cytosol)
   Genes: 1169392.3.4233_5.peg

8. L-Glutamate 5-Semialdehyde Dehydratase (Spontaneous)
   L-Glutamate 5-semialdehyde => 1-Pyrroline-5-carboxylate + H2O + H+  (cytosol)

Genes: 1169392.3.2988_1.peg, 1169392.3.1877_10.peg, 1169392.3.2788_14.peg, 1169392.3.3555_8.peg, 1169392.3.4233_5.peg, WK9_RS18210, WK9_RS10380, WK9_RS02730, WK9_RS22655, 1169392.3.4560_21.peg, 1169392.3.4565_21.peg, WK9_RS07975, WK9_RS18775, WP_001525615.1, WP_001524296.1, WK9_RS08510, WP_001120720.1, WK9_RS22070

Subsystem: Urea cycle